# Microbial metabolism in diverse environments - Panthera tigris altaica (Amur tiger) (part 2 of 2)
KEGG pathway ptg01120
Organism: Panthera tigris altaica (Amur tiger) (Eukaryotes > Animals > Mammals > Carnivora)
Projected from a reference pathway through KEGG orthologs, so not all of it need apply to this organism.

## Further reactions
- L-Glutamate <=> 2-Oxoglutarate. L-Glutamate + NAD+ + H2O <=> 2-Oxoglutarate + Ammonia + NADH + H+ (R00243, EC 1.4.1.3). Catalysed by glutamate dehydrogenase (NAD(P)+): GLUD1.
- 2-Oxoglutarate <=> Succinyl-CoA. 2-Oxoglutarate + CoA + NAD+ <=> Succinyl-CoA + CO2 + NADH + H+ (R08549, EC 1.2.1.105). Catalysed by 2-oxoglutarate dehydrogenase E1 component: OGDHL (102955978), OGDH (102956596); dihydrolipoyl dehydrogenase: DLD; 2-oxoglutarate dehydrogenase E2 component (dihydrolipoamide succinyltransferase): DLST (102960887).
- L-Glutamate <=> 4-Aminobutanoate. L-Glutamate <=> 4-Aminobutanoate + CO2 (R00261, EC 4.1.1.15). Catalysed by glutamate decarboxylase: GAD2 (102956184), 102958633, GAD1 (102965443).
- 4-Aminobutanoate <=> Succinate semialdehyde. 4-Aminobutanoate + 2-Oxoglutarate <=> Succinate semialdehyde + L-Glutamate (R01648, EC 2.6.1.19). Catalysed by 4-aminobutyrate aminotransferase / (S)-3-amino-2-methylpropionate transaminase: ABAT (102950542).
- L-Glutamate <=> L-Glutamyl-tRNA(Glu). tRNA(Glu) + L-Glutamate + ATP <=> L-Glutamyl-tRNA(Glu) + Diphosphate + AMP (R05578, EC 6.1.1.17). Catalysed by glutamyl-tRNA synthetase: EARS2 (102958543); bifunctional glutamyl/prolyl-tRNA synthetase: EPRS (102962855).
- 5-Aminolevulinate <=> Porphobilinogen. 2 5-Aminolevulinate <=> Porphobilinogen + 2 H2O (R00036, EC 4.2.1.24). Catalysed by porphobilinogen synthase: ALAD (102959821).
- Porphobilinogen <=> Hydroxymethylbilane. 4 Porphobilinogen + H2O <=> Hydroxymethylbilane + 4 Ammonia (R00084, EC 2.5.1.61). Catalysed by hydroxymethylbilane synthase: HMBS (102955449).
- Hydroxymethylbilane <=> Uroporphyrinogen III. Hydroxymethylbilane <=> Uroporphyrinogen III + H2O (R03165, EC 4.2.1.75). Catalysed by uroporphyrinogen-III synthase: UROS (102960994).
- Isocitrate <=> 2-Oxoglutarate. Isocitrate + NAD+ <=> 2-Oxoglutarate + CO2 + NADH + H+ (R00709, EC 1.1.1.41). Catalysed by isocitrate dehydrogenase (NAD+): IDH3G (102954160), IDH3B (102955736), IDH3A (102968859).
- 3-Phospho-D-glycerate <=> 3-Phosphonooxypyruvate. 3-Phospho-D-glycerate + NAD+ <=> 3-Phosphonooxypyruvate + NADH + H+ (R01513, EC 1.1.1.95). Catalysed by D-3-phosphoglycerate dehydrogenase / 2-oxoglutarate reductase: PHGDH (102957848).
- D-Ribose 5-phosphate <=> 5-Phospho-alpha-D-ribose 1-diphosphate. ATP + D-Ribose 5-phosphate <=> AMP + 5-Phospho-alpha-D-ribose 1-diphosphate (R01049, EC 2.7.6.1). Catalysed by ribose-phosphate pyrophosphokinase: PRPS1 (102956585), PRPS2 (102968006), PRPS1L1 (102973046).
- L-Pipecolate <=> (S)-2,3,4,5-Tetrahydropyridine-2-carboxylate. L-Pipecolate + Oxygen <=> (S)-2,3,4,5-Tetrahydropyridine-2-carboxylate + Hydrogen peroxide (R02204, EC 1.5.3.7). Catalysed by sarcosine oxidase / L-pipecolate oxidase: PIPOX (102957447).
- L-2-Aminoadipate 6-semialdehyde <=> L-2-Aminoadipate. L-2-Aminoadipate 6-semialdehyde + NAD+ + H2O <=> L-2-Aminoadipate + NADH + H+ (R03102, EC 1.2.1.31). Catalysed by aldehyde dehydrogenase family 7 member A1: ALDH7A1.
- L-2-Aminoadipate 6-semialdehyde <=> L-2-Aminoadipate. L-2-Aminoadipate 6-semialdehyde + NADP+ + H2O <=> L-2-Aminoadipate + NADPH + H+ (R03103, EC 1.2.1.31). Catalysed by aldehyde dehydrogenase family 7 member A1: ALDH7A1.
- L-Serine <=> 5,10-Methylenetetrahydromethanopterin. L-Serine + 5,6,7,8-Tetrahydromethanopterin <=> 5,10-Methylenetetrahydromethanopterin + Glycine + H2O (R09099, EC 2.1.2.1). Catalysed by glycine hydroxymethyltransferase: SHMT2, SHMT1.
- 2-Phospho-D-glycerate <=> 3-Phospho-D-glycerate (R01518, EC 5.4.2.11). Catalysed by 2,3-bisphosphoglycerate-dependent phosphoglycerate mutase: PGAM1 (102952431), PGAM2 (102959146); bisphosphoglycerate/phosphoglycerate mutase: BPGM (102952979).
- alpha-D-Glucose 6-phosphate <=> beta-D-Fructose 6-phosphate (R02740, EC 5.3.1.9). Catalysed by glucose-6-phosphate isomerase: GPI.
- Homogentisate <=> 4-Maleylacetoacetate. Homogentisate + Oxygen <=> 4-Maleylacetoacetate (R02519, EC 1.13.11.5). Catalysed by homogentisate 1,2-dioxygenase: HGD (102960044).
- 4-Maleylacetoacetate <=> 4-Fumarylacetoacetate (R03181, EC 5.2.1.2). Catalysed by maleylacetoacetate isomerase: GSTZ1 (102968727).
- 3-Fumarylpyruvate <=> Fumarate + Pyruvate. 3-Fumarylpyruvate + H2O <=> Fumarate + Pyruvate (R01085, EC 3.7.1.5). Catalysed by acylpyruvate hydrolase: FAHD1 (102954443).
- Gentisate aldehyde <=> 2,5-Dihydroxybenzoate. 2,5-Dihydroxybenzoate + Hydrogen peroxide <=> Gentisate aldehyde + Oxygen + H2O (R02657, EC 1.2.3.1). Catalysed by aldehyde oxidase: AOX1 (102949513), 102967431.
- S-(Hydroxymethyl)glutathione <=> S-Formylglutathione. S-(Hydroxymethyl)glutathione + NAD+ <=> S-Formylglutathione + NADH + H+ (R06983, EC 1.1.1.284). Catalysed by S-(hydroxymethyl)glutathione dehydrogenase / alcohol dehydrogenase: ADH5 (102971488).
- S-Formylglutathione <=> Formate. S-Formylglutathione + H2O <=> Formate + Glutathione (R00527, EC 3.1.2.12). Catalysed by S-formylglutathione hydrolase: ESD (102963380), 102966333.
- 5-Methyltetrahydrofolate <=> 5,10-Methylenetetrahydrofolate. 5-Methyltetrahydrofolate + NADP+ <=> 5,10-Methylenetetrahydrofolate + NADPH + H+ (R01224, EC 1.5.1.53). Catalysed by methylenetetrahydrofolate reductase (NADPH): MTHFR (102969340).
- D-Gluconic acid <=> 6-Phospho-D-gluconate. ATP + D-Gluconic acid <=> ADP + 6-Phospho-D-gluconate (R01737, EC 2.7.1.12). Catalysed by gluconokinase: IDNK (102952270).
- Xanthine <=> Urate. Xanthine + NAD+ + H2O <=> Urate + NADH + H+ (R02103, EC 1.17.1.4). Catalysed by xanthine dehydrogenase/oxidase: 102969928.
- Urate <=> 5-Hydroxyisourate. Urate + Oxygen + H2O <=> 5-Hydroxyisourate + Hydrogen peroxide (R02106, EC 1.7.3.3). Catalysed by urate oxidase: 102971100.
- 5-Hydroxyisourate <=> 5-Hydroxy-2-oxo-4-ureido-2,5-dihydro-1H-imidazole-5-carboxylate. 5-Hydroxyisourate + H2O <=> 5-Hydroxy-2-oxo-4-ureido-2,5-dihydro-1H-imidazole-5-carboxylate (R06601, EC 3.5.2.17). Catalysed by 5-hydroxyisourate hydrolase: 102970353.
- Allantoate <=> (S)-Ureidoglycolate + Urea. Allantoate + H2O <=> (S)-Ureidoglycolate + Urea (R02422, EC 3.5.3.4). Catalysed by allantoicase: ALLC (102967487).
- Ammonia <=> L-Glutamine. ATP + L-Glutamate + Ammonia <=> ADP + Orthophosphate + L-Glutamine (R00253, EC 6.3.1.2). Catalysed by glutamine synthetase: GLUL (102962409).
- 1,3,7-Trimethyluric acid <=> 3,6,8-Trimethylallantoin. 1,3,7-Trimethyluric acid + Oxygen + 2 H2O <=> 3,6,8-Trimethylallantoin + CO2 + Hydrogen peroxide (R07981, EC 1.7.3.3). Catalysed by urate oxidase: 102971100.
- 3'-Phosphoadenylyl sulfate <=> Adenylyl sulfate. 3'-Phosphoadenylyl sulfate + H2O <=> Adenylyl sulfate + Orthophosphate (R00508, EC 3.1.3.7). Catalysed by 3'(2'), 5'-bisphosphate nucleotidase: BPNT1 (102948751); Golgi-resident PAP phosphatase: IMPAD1 (102950783).
- Sulfite <=> Sulfate. Sulfite + Oxygen + H2O <=> Sulfate + Hydrogen peroxide (R00533, EC 1.8.3.1). Catalysed by sulfite oxidase: SUOX (102960719).
- Hydrogen sulfide <=> S-Sulfanylglutathione. Hydrogen sulfide + Glutathione + Quinone <=> S-Sulfanylglutathione + Hydroquinone (R11929, EC 1.8.5.8). Catalysed by eukaryotic sulfide quinone oxidoreductase: SQRDL (102956665).
- S-Sulfanylglutathione <=> Sulfite. S-Sulfanylglutathione + Oxygen + H2O <=> Glutathione + Sulfite (R08678, EC 1.13.11.18). Catalysed by sulfur dioxygenase: ETHE1 (102966568).
- Methanethiol <=> Hydrogen sulfide. Methanethiol + Oxygen + H2O <=> Hydrogen sulfide + Formaldehyde + Hydrogen peroxide (R01851, EC 1.8.3.4). Catalysed by methanethiol oxidase: SELENBP1 (102954291).
- Thiosulfate <=> Sulfite. Thiosulfate + Cyanide ion <=> Sulfite + Thiocyanate (R01931, EC 2.8.1.1). Catalysed by thiosulfate/3-mercaptopyruvate sulfurtransferase: TST (102965667).
- Carbamoyl phosphate <=> Ammonia + CO2. 2 ATP + Ammonia + CO2 + H2O <=> 2 ADP + Orthophosphate + Carbamoyl phosphate (R00149, EC 6.3.4.16). Catalysed by carbamoyl-phosphate synthase (ammonia): CPS1 (102968283).
- D-Glucose 1-phosphate <=> UDP-glucose. UTP + D-Glucose 1-phosphate <=> Diphosphate + UDP-glucose (R00289, EC 2.7.7.9). Catalysed by UTP--glucose-1-phosphate uridylyltransferase: UGP2 (102950424).
- UDP-glucose <=> UDP-glucuronate. UDP-glucose + H2O + 2 NAD+ <=> UDP-glucuronate + 2 NADH + 2 H+ (R00286, EC 1.1.1.22). Catalysed by UDPglucose 6-dehydrogenase: UGDH (102960807).
- O-Phospho-L-serine <=> L-Serine. O-Phospho-L-serine + H2O <=> L-Serine + Orthophosphate (R00582, EC 3.1.3.3). Catalysed by phosphoserine phosphatase: PSPH (102966336).
- Ethanol <=> Acetaldehyde. Ethanol + NADP+ <=> Acetaldehyde + NADPH + H+ (R00746, EC 1.1.1.2). Catalysed by alcohol dehydrogenase (NADP+): AKR1A1 (102953655).
- Ethanol <=> Acetaldehyde. Ethanol + NAD+ <=> Acetaldehyde + NADH + H+ (R00754, EC 1.1.1.1). Catalysed by S-(hydroxymethyl)glutathione dehydrogenase / alcohol dehydrogenase: ADH5.
- D-Fructose <=> D-Fructose 1-phosphate. ATP + D-Fructose <=> ADP + D-Fructose 1-phosphate (R00866, EC 2.7.1.3). Catalysed by ketohexokinase: KHK (102962169).
- D-Fructose 1-phosphate <=> Glycerone phosphate. D-Fructose 1-phosphate <=> Glycerone phosphate + D-Glyceraldehyde (R02568, EC 4.1.2.13). Catalysed by fructose-bisphosphate aldolase, class I: ALDOC, ALDOA, ALDOB.
- alpha-D-Glucose <=> beta-D-Glucose (R01602, EC 5.1.3.3). Catalysed by aldose 1-epimerase: GALM (102971497).
- D-Glucono-1,5-lactone <=> D-Gluconic acid. D-Glucono-1,5-lactone + H2O <=> D-Gluconic acid (R01519, EC 3.1.1.17). Catalysed by gluconolactonase: RGN (102953980).
- beta-D-Glucose <=> beta-D-Glucose 6-phosphate. ATP + beta-D-Glucose <=> ADP + beta-D-Glucose 6-phosphate (R01600, EC 2.7.1.1, 2.7.1.2). Catalysed by hexokinase: HK3 (102952730), HK1 (102955671), HKDC1 (102956632), HK2 (102962533); glucokinase: GCK (102965436).
- beta-D-Glucose <=> beta-D-Glucose 6-phosphate. beta-D-Glucose + ADP <=> beta-D-Glucose 6-phosphate + AMP (R09086, EC 2.7.1.147). Catalysed by ADP-dependent glucokinase: ADPGK (102961110).
- alpha-D-Glucose <=> alpha-D-Glucose 6-phosphate. ATP + alpha-D-Glucose <=> ADP + alpha-D-Glucose 6-phosphate (R01786, EC 2.7.1.1, 2.7.1.2). Catalysed by hexokinase: HK3, HK1, HKDC1, HK2; glucokinase: GCK.
- alpha-D-Glucose <=> alpha-D-Glucose 6-phosphate. alpha-D-Glucose + ADP <=> alpha-D-Glucose 6-phosphate + AMP (R09085, EC 2.7.1.147). Catalysed by ADP-dependent glucokinase: ADPGK.
- D-Glucose 1-phosphate <=> alpha-D-Glucose 6-phosphate (R00959, EC 5.4.2.2). Catalysed by phosphoglucomutase: PGM1 (102961330); phosphoglucomutase / phosphopentomutase: PGM2 (102948905).
- Butanoyl-CoA <=> Crotonoyl-CoA. Butanoyl-CoA + FAD <=> FADH2 + Crotonoyl-CoA (R01175, EC 1.3.8.1). Catalysed by butyryl-CoA dehydrogenase: ACADS (102956610).
- Benzoyl phosphate <=> Benzoate. Benzoyl phosphate + H2O <=> Benzoate + Orthophosphate (R01421, EC 3.6.1.7). Catalysed by acylphosphatase: ACYP1 (102953756), ACYP2 (102966204).
- Pyridoxal <=> 4-Pyridoxate. Pyridoxal + Oxygen + H2O <=> 4-Pyridoxate + Hydrogen peroxide (R01709, EC 1.2.3.1). Catalysed by aldehyde oxidase: AOX1, 102967431.
- Pyridoxamine <=> Pyridoxal. Pyridoxamine + H2O + Oxygen <=> Pyridoxal + Ammonia + Hydrogen peroxide (R01710, EC 1.4.3.5). Catalysed by pyridoxamine 5'-phosphate oxidase: PNPO (102950384).
- Pyridoxine <=> Pyridoxal. Pyridoxine + Oxygen <=> Pyridoxal + Hydrogen peroxide (R01711, EC 1.4.3.5). Catalysed by pyridoxamine 5'-phosphate oxidase: PNPO.
- L-Threonine <=> Glycine. L-Threonine <=> Glycine + Acetaldehyde (R00751, EC 4.1.2.48). Catalysed by threonine aldolase: 102951123.
- (S)-Lactate <=> Pyruvate. (S)-Lactate + NAD+ <=> Pyruvate + NADH + H+ (R00703, EC 1.1.1.27). Catalysed by L-lactate dehydrogenase: 102954028, LDHAL6B (102957287), LDHB (102965110), LDHA (102971970), LDHC (102972832).
- epsilon-Caprolactone <=> 6-Hydroxyhexanoic acid. epsilon-Caprolactone + H2O <=> 6-Hydroxyhexanoic acid (R03751, EC 3.1.1.17). Catalysed by gluconolactonase: RGN.
- 6-Hydroxyhexanoic acid <=> Adipate semialdehyde. 6-Hydroxyhexanoic acid + NADP+ <=> Adipate semialdehyde + NADPH + H+ (R05231, EC 1.1.1.2). Catalysed by alcohol dehydrogenase (NADP+): AKR1A1.
- 3-Hydroxy-3-(4-methylpent-3-en-1-yl)glutaryl-CoA <=> 7-Methyl-3-oxo-6-octenoyl-CoA. 3-Hydroxy-3-(4-methylpent-3-en-1-yl)glutaryl-CoA <=> 7-Methyl-3-oxo-6-octenoyl-CoA + Acetate (R08090, EC 4.1.3.4). Catalysed by hydroxymethylglutaryl-CoA lyase: HMGCL (102964624), HMGCLL1 (102965458).
- 3-Hydroxy-5-methylhex-4-enoyl-CoA <=> 5-Methyl-3-oxo-4-hexenoyl-CoA. 3-Hydroxy-5-methylhex-4-enoyl-CoA + NAD+ <=> 5-Methyl-3-oxo-4-hexenoyl-CoA + NADH + H+ (R08094, EC 1.1.1.35). Catalysed by 3-hydroxyacyl-CoA dehydrogenase: HADH.
- O-Phospho-L-serine <=> 3-Phosphonooxypyruvate. O-Phospho-L-serine + 2-Oxoglutarate <=> 3-Phosphonooxypyruvate + L-Glutamate (R04173, EC 2.6.1.52). Catalysed by phosphoserine aminotransferase: PSAT1 (102954995).
- Protoanemonin <=> cis-Acetylacrylate. Protoanemonin + H2O <=> cis-Acetylacrylate (R05510, EC 3.1.1.45). Catalysed by carboxymethylenebutenolidase: CMBL (102954584).
- cis-4-Carboxymethylenebut-2-en-4-olide <=> 2-Maleylacetate. cis-4-Carboxymethylenebut-2-en-4-olide + H2O <=> 2-Maleylacetate (R03893, EC 3.1.1.45). Catalysed by carboxymethylenebutenolidase: CMBL.
- Chloroacetaldehyde <=> Chloroacetic acid. Chloroacetaldehyde + NAD+ + H2O <=> Chloroacetic acid + NADH + H+ (R05286, EC 1.2.1.3). Catalysed by aldehyde dehydrogenase (NAD+): ALDH16A1, ALDH1B1, ALDH2, ALDH3A2.
- trans-3-Chloro-2-propene-1-ol <=> trans-3-Chloroallyl aldehyde. trans-3-Chloro-2-propene-1-ol + NAD+ <=> trans-3-Chloroallyl aldehyde + NADH + H+ (R05233, EC 1.1.1.1). Catalysed by S-(hydroxymethyl)glutathione dehydrogenase / alcohol dehydrogenase: ADH5.
- trans-3-Chloroallyl aldehyde <=> trans-3-Chloroacrylic acid. trans-3-Chloroallyl aldehyde + H2O <=> trans-3-Chloroacrylic acid + 2 H+ (R05237, EC 1.2.1.3). Catalysed by aldehyde dehydrogenase (NAD+): ALDH16A1, ALDH1B1, ALDH2, ALDH3A2.
- cis-3-Chloro-2-propene-1-ol <=> cis-3-Chloroallyl aldehyde. cis-3-Chloro-2-propene-1-ol + NAD+ <=> cis-3-Chloroallyl aldehyde + NADH + H+ (R05234, EC 1.1.1.1). Catalysed by S-(hydroxymethyl)glutathione dehydrogenase / alcohol dehydrogenase: ADH5.
- cis-3-Chloroallyl aldehyde <=> cis-3-Chloroacrylic acid. cis-3-Chloroallyl aldehyde + H2O <=> cis-3-Chloroacrylic acid + 2 H+ (R05238, EC 1.2.1.3). Catalysed by aldehyde dehydrogenase (NAD+): ALDH16A1, ALDH1B1, ALDH2, ALDH3A2.
- Phenylacetaldehyde <=> Phenylacetic acid. Phenylacetaldehyde + NAD+ + H2O <=> Phenylacetic acid + NADH + H+ (R02536, EC 1.2.1.5). Catalysed by aldehyde dehydrogenase (NAD(P)+): ALDH3A1, ALDH3B2, ALDH3B1.
- Phenylacetaldehyde <=> Phenylacetic acid. Phenylacetaldehyde + NADP+ + H2O <=> Phenylacetic acid + NADPH + H+ (R02537, EC 1.2.1.5). Catalysed by aldehyde dehydrogenase (NAD(P)+): ALDH3A1, ALDH3B2, ALDH3B1.
- cis-2-Chloro-4-carboxymethylenebut-2-en-1,4-olide <=> 2-Chloromaleylacetate. cis-2-Chloro-4-carboxymethylenebut-2-en-1,4-olide + H2O <=> 2-Chloromaleylacetate (R05511, EC 3.1.1.45). Catalysed by carboxymethylenebutenolidase: CMBL.
- trans-4-Carboxymethylenebut-2-en-4-olide <=> 2-Maleylacetate. trans-4-Carboxymethylenebut-2-en-4-olide + H2O <=> 2-Maleylacetate (R06838, EC 3.1.1.45). Catalysed by carboxymethylenebutenolidase: CMBL.
- 2,5-Dichloro-carboxymethylenebut-2-en-4-olide <=> 2,5-Dichloro-4-oxohex-2-enedioate. 2,5-Dichloro-carboxymethylenebut-2-en-4-olide + H2O <=> 2,5-Dichloro-4-oxohex-2-enedioate (R06835, EC 3.1.1.45). Catalysed by carboxymethylenebutenolidase: CMBL.
- 1-Hydroxymethylnaphthalene <=> 1-Naphthaldehyde. 1-Hydroxymethylnaphthalene + NAD+ <=> 1-Naphthaldehyde + NADH + H+ (R06917, EC 1.1.1.1). Catalysed by S-(hydroxymethyl)glutathione dehydrogenase / alcohol dehydrogenase: ADH5.
- (2-Naphthyl)methanol <=> 2-Naphthaldehyde. (2-Naphthyl)methanol + NAD+ <=> 2-Naphthaldehyde + NADH + H+ (R06927, EC 1.1.1.1). Catalysed by S-(hydroxymethyl)glutathione dehydrogenase / alcohol dehydrogenase: ADH5.
- 2,4-Diamino-6-nitrotoluene <=> 4-Acetamido-2-amino-6-nitrotoluene. 2,4-Diamino-6-nitrotoluene + Acetyl-CoA <=> 4-Acetamido-2-amino-6-nitrotoluene + CoA (R08036, EC 2.3.1.5). Catalysed by arylamine N-acetyltransferase: NAT1 (102955781).
- 5-Fluoromuconolactone <=> 2-Maleylacetate. 5-Fluoromuconolactone + H2O <=> 2-Maleylacetate + Hydrofluoric acid (R08120, EC 3.1.1.45). Catalysed by carboxymethylenebutenolidase: CMBL.
- 4-Fluoromuconolactone <=> 2-Maleylacetate. 4-Fluoromuconolactone + H2O <=> 2-Maleylacetate + Hydrofluoric acid (R08121, EC 3.1.1.45). Catalysed by carboxymethylenebutenolidase: CMBL.
- L-Fucose <=> L-Fucono-1,5-lactone. L-Fucose + NAD+ <=> L-Fucono-1,5-lactone + NADH + H+ (R08926, EC 1.1.1.122). Catalysed by D-threo-aldose 1-dehydrogenase: HSD17B14 (102970646).
- L-Fuconate <=> 2-Dehydro-3-deoxy-L-fuconate. L-Fuconate <=> 2-Dehydro-3-deoxy-L-fuconate + H2O (R03688, EC 4.2.1.68). Catalysed by L-fuconate dehydratase: ENOSF1 (102961907).
- 2,3,5-Trichlorodienelactone <=> 2,3,5-Trichloromaleylacetate. 2,3,5-Trichlorodienelactone + H2O <=> 2,3,5-Trichloromaleylacetate (R09136, EC 3.1.1.45). Catalysed by carboxymethylenebutenolidase: CMBL.
- 3-Chloro-2-methyldienelactone <=> 3-Chloro-2-methylmaleylacetate. 3-Chloro-2-methyldienelactone + H2O <=> 3-Chloro-2-methylmaleylacetate (R09220, EC 3.1.1.45). Catalysed by carboxymethylenebutenolidase: CMBL.
- 2-Chloro-5-methyl-cis-dienelactone <=> 2-Chloro-5-methylmaleylacetate. 2-Chloro-5-methyl-cis-dienelactone + H2O <=> 2-Chloro-5-methylmaleylacetate (R09222, EC 3.1.1.45). Catalysed by carboxymethylenebutenolidase: CMBL.

## Other genes on the map
- AMACR (102958054): alpha-methylacyl-CoA racemase [K01796; EC 5.1.99.4]
- FUOM (102953966): fucose mutarotase [K02431; EC 5.1.3.29]
- PDHX (102957491): dihydrolipoamide dehydrogenase-binding protein of pyruvate dehydrogenase complex [K13997]

## Modules complete in this genome
- Pentose phosphate pathway, oxidative phase, glucose-6P => ribulose-5P (M00006)
